A KEGG organism pathway
Organism: Streptomyces anulatus (Prokaryotes > Bacteria > Actinomycetota > Streptomyces)
Projected from a reference pathway through KEGG orthologs, so not all of it need apply to this organism.
Only part of this genome's gene assignments is listed here. (part 2 of 2)

[Reaction sequence 15]
(1) L-Glutamine => Carbamoyl phosphate. 2 ATP + L-Glutamine + HCO3- + H2O <=> 2 ADP + Orthophosphate + L-Glutamate + Carbamoyl phosphate (R00575, EC 6.3.5.5). Catalysed by carbamoyl-phosphate synthase large subunit: carB (KZO11_04760); carbamoyl-phosphate synthase small subunit: carA (KZO11_04765).
(2) Carbamoyl phosphate => N-Carbamoyl-L-aspartate. Carbamoyl phosphate + L-Aspartate <=> Orthophosphate + N-Carbamoyl-L-aspartate (R01397, EC 2.1.3.2). Catalysed by aspartate carbamoyltransferase catalytic subunit: KZO11_04780.
(3) N-Carbamoyl-L-aspartate => (S)-Dihydroorotate. (S)-Dihydroorotate + H2O <=> N-Carbamoyl-L-aspartate (R01993, EC 3.5.2.3). Catalysed by dihydroorotase: KZO11_04775.
(4) (S)-Dihydroorotate => Orotate. (S)-Dihydroorotate + Quinone <=> Orotate + Hydroquinone (R01868, EC 1.3.5.2). Catalysed by dihydroorotate dehydrogenase: KZO11_04755.
(5) Orotate + 5-Phospho-alpha-D-ribose 1-diphosphate => Orotidine 5'-phosphate. Orotidine 5'-phosphate + Diphosphate <=> Orotate + 5-Phospho-alpha-D-ribose 1-diphosphate (R01870, EC 2.4.2.10). Catalysed by orotate phosphoribosyltransferase: pyrE (KZO11_19225).
(6) Orotidine 5'-phosphate => UMP. Orotidine 5'-phosphate <=> UMP + CO2 (R00965, EC 4.1.1.23). Catalysed by orotidine-5'-phosphate decarboxylase: pyrF (KZO11_04750).

[Reaction sequence 16 (genes listed for only part of it)]
(1) Malonyl-[acyl-carrier protein] => Malonyl-[acp] methyl ester. Reaction R09543.
(2) Malonyl-[acp] methyl ester => 3-Ketoglutaryl-[acp] methyl ester. Malonyl-[acp] methyl ester + Malonyl-[acyl-carrier protein] <=> 3-Ketoglutaryl-[acp] methyl ester + CO2 + Acyl-carrier protein (R10115, EC 2.3.1.179). Catalysed by 3-oxoacyl-[acyl-carrier-protein] synthase II: fabF (KZO11_09635), KZO11_19575, KZO11_19585, KZO11_31450.
(3) 3-Ketoglutaryl-[acp] methyl ester => 3-Hydroxyglutaryl-[acp] methyl ester. 3-Ketoglutaryl-[acp] methyl ester + NADPH + H+ <=> 3-Hydroxyglutaryl-[acp] methyl ester + NADP+ (R10116, EC 1.1.1.100). Catalysed by 3-oxoacyl-[acyl-carrier protein] reductase: KZO11_00715, fabG (KZO11_04010), fabG (KZO11_06600), KZO11_06720, KZO11_09760, KZO11_14860, fabG (KZO11_19540), KZO11_20945, KZO11_28295, KZO11_30940, KZO11_31430, KZO11_35450.
(4) 3-Hydroxyglutaryl-[acp] methyl ester => Enoylglutaryl-[acp] methyl ester. 3-Hydroxyglutaryl-[acp] methyl ester <=> Enoylglutaryl-[acp] methyl ester + H2O (R10117, EC 4.2.1.59). Catalysed by 3-hydroxyacyl-[acyl-carrier-protein] dehydratase: KZO11_19545, KZO11_19550.
(5) Enoylglutaryl-[acp] methyl ester => Glutaryl-[acp] methyl ester. Reaction R10118.
(6) Glutaryl-[acp] methyl ester => 3-Ketopimeloyl-[acp] methyl ester. Glutaryl-[acp] methyl ester + Malonyl-[acyl-carrier protein] <=> 3-Ketopimeloyl-[acp] methyl ester + CO2 + Acyl-carrier protein (R10119, EC 2.3.1.179). Catalysed by 3-oxoacyl-[acyl-carrier-protein] synthase II: fabF, KZO11_19575, KZO11_19585, KZO11_31450.
(7) 3-Ketopimeloyl-[acp] methyl ester => 3-Hydroxypimeloyl-[acp] methyl ester. 3-Ketopimeloyl-[acp] methyl ester + NADPH + H+ <=> 3-Hydroxypimeloyl-[acp] methyl ester + NADP+ (R10120, EC 1.1.1.100). Catalysed by 3-oxoacyl-[acyl-carrier protein] reductase: KZO11_00715, fabG, KZO11_06720, KZO11_09760, KZO11_14860, KZO11_20945, KZO11_28295, KZO11_30940, KZO11_31430, KZO11_35450.
(8) 3-Hydroxypimeloyl-[acp] methyl ester => Enoylpimeloyl-[acp] methyl ester. 3-Hydroxypimeloyl-[acp] methyl ester <=> Enoylpimeloyl-[acp] methyl ester + H2O (R10121, EC 4.2.1.59). Catalysed by 3-hydroxyacyl-[acyl-carrier-protein] dehydratase: KZO11_19545, KZO11_19550.
(9) Enoylpimeloyl-[acp] methyl ester => Pimeloyl-[acyl-carrier protein] methyl ester. Reaction R10122.
(10) Pimeloyl-[acyl-carrier protein] methyl ester => Pimeloyl-[acyl-carrier protein]. Reaction R09725.

[Reaction sequence 17 (genes listed for only part of it)]
(1) Sulfur-carrier protein => Adenylyl-[sulfur-carrier protein]. Reaction R07459.
(2) Adenylyl-[sulfur-carrier protein] => Thiocarboxy-[sulfur-carrier protein]. Reaction R07461.
(3) New starting compound: Glycine => Iminoglycine. Glycine + Oxygen <=> Iminoglycine + Hydrogen peroxide (R07463, EC 1.4.3.19). Catalysed by glycine oxidase: thiO (KZO11_08105).
(4) 1-Deoxy-D-xylulose 5-phosphate + Iminoglycine + Thiocarboxy-[sulfur-carrier protein] => 2-[(2R,5Z)-2-Carboxy-4-methylthiazol-5(2H)-ylidene]ethyl phosphate. 1-Deoxy-D-xylulose 5-phosphate + Iminoglycine + Thiocarboxy-[sulfur-carrier protein] <=> 2-[(2R,5Z)-2-Carboxy-4-methylthiazol-5(2H)-ylidene]ethyl phosphate + Sulfur-carrier protein + 2 H2O (R10247, EC 2.8.1.10). Catalysed by thiazole synthase: KZO11_08115.
(5) 2-[(2R,5Z)-2-Carboxy-4-methylthiazol-5(2H)-ylidene]ethyl phosphate => 2-(2-Carboxy-4-methylthiazol-5-yl)ethyl phosphate. Reaction R09977.
(6) New starting compound: Aminoimidazole ribotide => 4-Amino-2-methyl-5-(phosphooxymethyl)pyrimidine. Aminoimidazole ribotide + S-Adenosyl-L-methionine <=> 4-Amino-2-methyl-5-(phosphooxymethyl)pyrimidine + 5'-Deoxyadenosine + L-Methionine + Formate + CO (R03472, EC 4.1.99.17). Catalysed by phosphomethylpyrimidine synthase: thiC (KZO11_17865).
(7) 4-Amino-2-methyl-5-(phosphooxymethyl)pyrimidine => 4-Amino-5-hydroxymethyl-2-methylpyrimidine diphosphate. ATP + 4-Amino-2-methyl-5-(phosphooxymethyl)pyrimidine <=> ADP + 4-Amino-5-hydroxymethyl-2-methylpyrimidine diphosphate (R04509, EC 2.7.4.7). Catalysed by hydroxymethylpyrimidine/phosphomethylpyrimidine kinase: thiD (KZO11_27470).
(8) 4-Amino-5-hydroxymethyl-2-methylpyrimidine diphosphate + 2-(2-Carboxy-4-methylthiazol-5-yl)ethyl phosphate => Thiamin monophosphate. 4-Amino-5-hydroxymethyl-2-methylpyrimidine diphosphate + 2-(2-Carboxy-4-methylthiazol-5-yl)ethyl phosphate <=> Thiamin monophosphate + Diphosphate + CO2 (R10712, EC 2.5.1.3). Catalysed by thiamine-phosphate pyrophosphorylase: thiE (KZO11_08085).
(9) Thiamin monophosphate => Thiamin diphosphate. ATP + Thiamin monophosphate <=> ADP + Thiamin diphosphate (R00617, EC 2.7.4.16). Catalysed by thiamine-monophosphate kinase: KZO11_27465.

[Reaction sequence 18 (genes listed for only part of it)]
(1) L-Valine <=> 3-Methyl-2-oxobutanoic acid. L-Valine + 2-Oxoglutarate <=> 3-Methyl-2-oxobutanoic acid + L-Glutamate (R01214, EC 2.6.1.42). Catalysed by branched-chain amino acid aminotransferase: KZO11_05070, KZO11_27080.
(2) 3-Methyl-2-oxobutanoic acid => 2-Dehydropantoate. 5,10-Methylenetetrahydrofolate + 3-Methyl-2-oxobutanoic acid + H2O <=> Tetrahydrofolate + 2-Dehydropantoate (R01226, EC 2.1.2.11). Catalysed by 3-methyl-2-oxobutanoate hydroxymethyltransferase: panB (KZO11_08830).
(3) 2-Dehydropantoate => (R)-Pantoate. Reaction R02472.
(4) New starting compound: L-Aspartate => beta-Alanine. L-Aspartate <=> beta-Alanine + CO2 (R00489, EC 4.1.1.11). Catalysed by aspartate 1-decarboxylase: KZO11_34630.
(5) (R)-Pantoate + beta-Alanine => Pantothenate. ATP + (R)-Pantoate + beta-Alanine <=> AMP + Diphosphate + Pantothenate (R02473, EC 6.3.2.1). Catalysed by pantoate--beta-alanine ligase: panC (KZO11_15385).

[Reaction sequence 19 (genes listed for only part of it)]
(1) GTP => (8S)-3',8-Cyclo-7,8-dihydroguanosine 5'-triphosphate. GTP + S-Adenosyl-L-methionine + Reduced acceptor <=> (8S)-3',8-Cyclo-7,8-dihydroguanosine 5'-triphosphate + 5'-Deoxyadenosine + L-Methionine + Acceptor (R09394, EC 4.1.99.22). Catalysed by GTP 3',8-cyclase: moaA (KZO11_06660).
(2) (8S)-3',8-Cyclo-7,8-dihydroguanosine 5'-triphosphate => Precursor Z. (8S)-3',8-Cyclo-7,8-dihydroguanosine 5'-triphosphate + H2O <=> Precursor Z + Diphosphate (R11372, EC 4.6.1.17). Catalysed by cyclic pyranopterin monophosphate synthase: moaC (KZO11_14385).
(3) Precursor Z => Molybdopterin. Precursor Z + 2 Thiocarboxy-[sulfur-carrier protein] <=> Molybdopterin + 2 Sulfur-carrier protein (R09395, EC 2.8.1.12). Catalysed by molybdopterin synthase catalytic subunit: KZO11_25315.
(4) Molybdopterin => Adenylated molybdopterin. Reaction R09726.
(5) Adenylated molybdopterin => Molybdoenzyme molybdenum cofactor. Adenylated molybdopterin + Molybdate <=> Molybdoenzyme molybdenum cofactor + AMP + H2O (R09735, EC 2.10.1.1). Catalysed by molybdopterin molybdotransferase: KZO11_14390, KZO11_18390.

[Reaction sequence 20 (genes listed for only part of it)]
(1) Tetrahydrofolate => 5,10-Methylenetetrahydrofolate. 5,10-Methylenetetrahydrofolate + Glycine + H2O <=> Tetrahydrofolate + L-Serine (R00945, EC 2.1.2.1). Catalysed by glycine hydroxymethyltransferase: KZO11_26165, KZO11_26760.
(2) 5,10-Methylenetetrahydrofolate <=> 5,10-Methenyltetrahydrofolate. 5,10-Methylenetetrahydrofolate + NADP+ <=> 5,10-Methenyltetrahydrofolate + NADPH (R01220, EC 1.5.1.5). Catalysed by methylenetetrahydrofolate dehydrogenase (NADP+) / methenyltetrahydrofolate cyclohydrolase: KZO11_23275.
(3) 5,10-Methenyltetrahydrofolate <=> 10-Formyltetrahydrofolate. 5,10-Methenyltetrahydrofolate + H2O <=> 10-Formyltetrahydrofolate + H+ (R01655, EC 3.5.4.9). Catalysed by methylenetetrahydrofolate dehydrogenase (NADP+) / methenyltetrahydrofolate cyclohydrolase: KZO11_23275.
(4) 10-Formyltetrahydrofolate => Tetrahydrofolate. Reaction R00943.

[Further reactions]
- Cobalt-sirohydrochlorin => Cobalt-factor III. Cobalt-sirohydrochlorin + S-Adenosyl-L-methionine <=> Cobalt-factor III + S-Adenosyl-L-homocysteine (R05808, EC 2.1.1.151). Catalysed by precorrin-2 C20-methyltransferase / precorrin-3B C17-methyltransferase: KZO11_16915.
- Cobalt-precorrin 4 => Cobalt-precorrin 5A. Cobalt-precorrin 4 + S-Adenosyl-L-methionine <=> Cobalt-precorrin 5A + S-Adenosyl-L-homocysteine (R05810, EC 2.1.1.271). Catalysed by precorrin-4/cobalt-precorrin-4 C11-methyltransferase: cobM.
- Cobalt-precorrin 5B => Cobalt-precorrin 6. Cobalt-precorrin 5B + S-Adenosyl-L-methionine <=> Cobalt-precorrin 6 + S-Adenosyl-L-homocysteine (R07773, EC 2.1.1.195). Catalysed by cobalt-precorrin-5B (C1)-methyltransferase: KZO11_16925.
- Cobalt-precorrin 6 => Cobalt-dihydro-precorrin 6. Cobalt-precorrin 6 + NADH + H+ <=> Cobalt-dihydro-precorrin 6 + NAD+ (R05812, EC 1.3.1.106). Catalysed by precorrin-6A/cobalt-precorrin-6A reductase: KZO11_16920.
- Cobalt-dihydro-precorrin 6 => Cobalt-precorrin 7. Cobalt-dihydro-precorrin 6 + S-Adenosyl-L-methionine <=> Cobalt-precorrin 7 + S-Adenosyl-L-homocysteine + CO2 (R07774, EC 2.1.1.196). Catalysed by precorrin-6B C5,15-methyltransferase / cobalt-precorrin-6B C5,C15-methyltransferase: cbiE.
- Cobalt-precorrin 7 => Cobalt-precorrin 8. Cobalt-precorrin 7 + S-Adenosyl-L-methionine <=> Cobalt-precorrin 8 + S-Adenosyl-L-homocysteine (R07775, EC 2.1.1.289). Catalysed by precorrin-6B C5,15-methyltransferase / cobalt-precorrin-6B C5,C15-methyltransferase: cbiE.
- Cobalt-precorrin 8 <=> Cobyrinate (R05814, EC 5.4.99.60). Catalysed by precorrin-8X/cobalt-precorrin-8 methylmutase: KZO11_16910.
- Cobyrinate => Cob(II)yrinate a,c diamide. Cobyrinate + 2 L-Glutamine + 2 ATP + 2 H2O <=> Cob(II)yrinate a,c diamide + 2 L-Glutamate + 2 ADP + 2 Orthophosphate (R05815, EC 6.3.5.11). Catalysed by cobyrinic acid a,c-diamide synthase: KZO11_06825.
- Demethylmenaquinol => Menaquinol. Demethylmenaquinol + S-Adenosyl-L-methionine <=> Menaquinol + S-Adenosyl-L-homocysteine (R09736, EC 2.1.1.163). Catalysed by demethylmenaquinone methyltransferase / 2-methoxy-6-polyprenyl-1,4-benzoquinol methylase: KZO11_21950.
- 4-Hydroxybenzoate + all-trans-Polyprenyl diphosphate => 4-Hydroxy-3-polyprenylbenzoate. all-trans-Polyprenyl diphosphate + 4-Hydroxybenzoate <=> 4-Hydroxy-3-polyprenylbenzoate + Diphosphate (R05000, EC 2.5.1.39). Catalysed by 4-hydroxybenzoate polyprenyltransferase: KZO11_14925.
- 4-Hydroxy-3-polyprenylbenzoate => 2-Polyprenylphenol. 2-Polyprenylphenol + CO2 <=> 4-Hydroxy-3-polyprenylbenzoate (R04985, EC 4.1.1.98). Catalysed by 4-hydroxy-3-polyprenylbenzoate decarboxylase: KZO11_14930; flavin prenyltransferase: KZO11_14915.
- 2-Methoxy-6-all-trans-polyprenyl-1,4-benzoquinol => 5-Methoxy-2-methyl-3-(all-trans-polyprenyl)benzene-1,4-diol. S-Adenosyl-L-methionine + 2-Methoxy-6-all-trans-polyprenyl-1,4-benzoquinol <=> S-Adenosyl-L-homocysteine + 5-Methoxy-2-methyl-3-(all-trans-polyprenyl)benzene-1,4-diol (R09737, EC 2.1.1.201). Catalysed by demethylmenaquinone methyltransferase / 2-methoxy-6-polyprenyl-1,4-benzoquinol methylase: KZO11_21950.
- D-Fructose 6-phosphate => D-Mannose 6-phosphate. D-Mannose 6-phosphate <=> D-Fructose 6-phosphate (R00772, EC 5.3.1.8). Catalysed by mannose-6-phosphate isomerase: manA (KZO11_13325).
- D-Mannose 1-phosphate => GDP-mannose. GTP + D-Mannose 1-phosphate <=> Diphosphate + GDP-mannose (R00885, EC 2.7.7.13). Catalysed by mannose-1-phosphate guanylyltransferase: KZO11_13395.
- 7,8-Dihydroneopterin => 6-(Hydroxymethyl)-7,8-dihydropterin. 7,8-Dihydroneopterin <=> Glycolaldehyde + 6-(Hydroxymethyl)-7,8-dihydropterin (R03504, EC 4.1.2.25). Catalysed by 7,8-dihydroneopterin aldolase/epimerase/oxygenase: folB (KZO11_15475).
- 6-(Hydroxymethyl)-7,8-dihydropterin => Dihydropteroate. 6-(Hydroxymethyl)-7,8-dihydropterin + 4-Aminobenzoate <=> Dihydropteroate + H2O (R03066, EC 2.5.1.15). Catalysed by dihydropteroate synthase: folP (KZO11_15465), folP (KZO11_24980).
- 6-Hydroxymethyl-7,8-dihydropterin diphosphate => Dihydropteroate. 6-Hydroxymethyl-7,8-dihydropterin diphosphate + 4-Aminobenzoate <=> Diphosphate + Dihydropteroate (R03067, EC 2.5.1.15). Catalysed by dihydropteroate synthase: folP.
- Dihydropteroate => Dihydrofolate. ATP + Dihydropteroate + L-Glutamate <=> ADP + Orthophosphate + Dihydrofolate (R02237, EC 6.3.2.12, 6.3.2.17). Catalysed by dihydrofolate synthase / folylpolyglutamate synthase: KZO11_10945.
- D-Glucose 1-phosphate => UDP-glucose. UTP + D-Glucose 1-phosphate <=> Diphosphate + UDP-glucose (R00289, EC 2.7.7.9). Catalysed by UTP--glucose-1-phosphate uridylyltransferase: galU (KZO11_14395).
- UDP-glucose => UDP-glucuronate. UDP-glucose + H2O + 2 NAD+ <=> UDP-glucuronate + 2 NADH + 2 H+ (R00286, EC 1.1.1.22). Catalysed by UDPglucose 6-dehydrogenase: KZO11_13510.
- 2-Oxo-3-hydroxy-4-phosphobutanoate <=> O-Phospho-4-hydroxy-L-threonine. O-Phospho-4-hydroxy-L-threonine + 2-Oxoglutarate <=> 2-Oxo-3-hydroxy-4-phosphobutanoate + L-Glutamate (R05085, EC 2.6.1.52). Catalysed by phosphoserine aminotransferase: serC (KZO11_21210).
- Pyridoxine phosphate => Pyridoxal phosphate. Pyridoxine phosphate + Oxygen <=> Hydrogen peroxide + Pyridoxal phosphate (R00278, EC 1.4.3.5). Catalysed by pyridoxamine 5'-phosphate oxidase: pdxH (KZO11_21440), KZO11_21750.
- (2S)-2-Phospholactate => (2S)-Lactyl-2-diphospho-5'-guanosine. (2S)-2-Phospholactate + GTP <=> (2S)-Lactyl-2-diphospho-5'-guanosine + Diphosphate (R09397, EC 2.7.7.68). Catalysed by 2-phospho-L-lactate/phosphoenolpyruvate guanylyltransferase: cofC (KZO11_27435).
- (2S)-Lactyl-2-diphospho-5'-guanosine + 7,8-Didemethyl-8-hydroxy-5-deazariboflavin => Coenzyme F420-0. 7,8-Didemethyl-8-hydroxy-5-deazariboflavin + (2S)-Lactyl-2-diphospho-5'-guanosine <=> Coenzyme F420-0 + GMP (R09398, EC 2.7.8.28). Catalysed by LPPG:FO 2-phospho-L-lactate transferase: cofD (KZO11_13375).
- D-Glyceraldehyde 3-phosphate => (5-Formylfuran-3-yl)methyl phosphate. (5-Formylfuran-3-yl)methyl phosphate + Orthophosphate + 2 H2O <=> 2 D-Glyceraldehyde 3-phosphate (R10935, EC 4.2.3.153). Catalysed by (5-formylfuran-3-yl)methyl phosphate synthase: KZO11_03115.
- (2R)-O-Phospho-3-sulfolactate => (2R)-3-Sulfolactate. (2R)-O-Phospho-3-sulfolactate + H2O <=> (2R)-3-Sulfolactate + Orthophosphate (R05789, EC 3.1.3.71). Catalysed by 2-phosphosulfolactate phosphatase: KZO11_35340.
- 3-Aminopropanal => beta-Alanine. 3-Aminopropanal + NAD+ + H2O <=> beta-Alanine + NADH + H+ (R00904, EC 1.2.1.3). Catalysed by aldehyde dehydrogenase (NAD+): KZO11_04680, KZO11_06005, KZO11_09260, KZO11_15580, KZO11_23695.
- 8-Amino-7-(carboxyamino)nonanoate => Dethiobiotin. 8-Amino-7-(carboxyamino)nonanoate + ATP <=> Dethiobiotin + ADP + Orthophosphate (R12934, EC 6.3.3.3). Catalysed by dethiobiotin synthetase: bioD.
- D-Ribose 5-phosphate + D-Glyceraldehyde 3-phosphate + L-Glutamine => Pyridoxal phosphate. D-Ribose 5-phosphate + D-Glyceraldehyde 3-phosphate + L-Glutamine <=> Pyridoxal phosphate + L-Glutamate + 3 H2O + Orthophosphate (R10089, EC 4.3.3.6). Catalysed by pyridoxal 5'-phosphate synthase pdxS subunit: pdxS (KZO11_04955); pyridoxal 5'-phosphate synthase pdxT subunit: pdxT (KZO11_04950).
- 7,8-Dihydroneopterin 3'-triphosphate => 7,8-Dihydroneopterin. 7,8-Dihydroneopterin 3'-triphosphate + 3 H2O <=> 7,8-Dihydroneopterin + 3 Orthophosphate (R04620, EC 3.1.3.1). Catalysed by alkaline phosphatase D: KZO11_03785, KZO11_08965, KZO11_36735.
- Chorismate => 4-Amino-4-deoxychorismate. Chorismate + L-Glutamine <=> 4-Amino-4-deoxychorismate + L-Glutamate (R01716, EC 2.6.1.85). Catalysed by para-aminobenzoate synthetase component II: KZO11_18235; para-aminobenzoate synthetase component I: KZO11_05075.
- Phylloquinone => Phylloquinol. Phylloquinone + NADH + H+ <=> Phylloquinol + NAD+ (R03816, EC 1.6.5.2). Catalysed by NAD(P)H dehydrogenase (quinone): wrbA (KZO11_15545); NAD(P)H dehydrogenase (quinone): KZO11_22280, KZO11_25690.
- Heme => Heme O. Heme + H2O + trans,trans-Farnesyl diphosphate <=> Heme O + Diphosphate (R07411, EC 2.5.1.141). Catalysed by heme o synthase: KZO11_07110.
- Heme O => Heme A. Heme O + H2O + 2 Acceptor <=> Heme A + 2 Reduced acceptor (R07412, EC 1.17.99.9). Catalysed by heme a synthase: KZO11_07095.
- GTP => 7,8-Dihydroneopterin 3'-triphosphate. GTP + H2O <=> 7,8-Dihydroneopterin 3'-triphosphate + Formate (R00424, EC 3.5.4.16). Catalysed by GTP cyclohydrolase IA: folE (KZO11_15490).
- 4-Methyl-5-(2-phosphooxyethyl)thiazole + 4-Amino-5-hydroxymethyl-2-methylpyrimidine diphosphate => Thiamin monophosphate. 4-Amino-5-hydroxymethyl-2-methylpyrimidine diphosphate + 4-Methyl-5-(2-phosphooxyethyl)thiazole <=> Diphosphate + Thiamin monophosphate (R03223, EC 2.5.1.3). Catalysed by thiamine-phosphate pyrophosphorylase: thiE.
- Menaquinone => Menaquinol. Menaquinone + H+ + NADH <=> Menaquinol + NAD+ (R02964, EC 1.6.5.2). Catalysed by NAD(P)H dehydrogenase (quinone): wrbA; NAD(P)H dehydrogenase (quinone): KZO11_22280, KZO11_25690.
- NAD+ => NADP+. ATP + NAD+ <=> ADP + NADP+ (R00104, EC 2.7.1.23). Catalysed by NAD+ kinase: KZO11_06425.
- Tetrahydrofolate <=> THF-L-glutamate. ATP + Tetrahydrofolate + L-Glutamate <=> ADP + Orthophosphate + THF-L-glutamate (R00942, EC 6.3.2.17). Catalysed by dihydrofolate synthase / folylpolyglutamate synthase: KZO11_10945.
- 4-Amino-5-hydroxymethyl-2-methylpyrimidine => 4-Amino-2-methyl-5-(phosphooxymethyl)pyrimidine. ATP + 4-Amino-5-hydroxymethyl-2-methylpyrimidine <=> ADP + 4-Amino-2-methyl-5-(phosphooxymethyl)pyrimidine (R03471, EC 2.7.1.49). Catalysed by hydroxymethylpyrimidine/phosphomethylpyrimidine kinase: thiD.
- Enzyme N6-(dihydrolipoyl)lysine <=> Enzyme N6-(lipoyl)lysine. Enzyme N6-(dihydrolipoyl)lysine + NAD+ <=> Enzyme N6-(lipoyl)lysine + NADH + H+ (R07618, EC 1.8.1.4). Catalysed by dihydrolipoyl dehydrogenase: lpdA (KZO11_08435).
- L-Methionine => S-Adenosyl-L-methionine. Orthophosphate + Diphosphate + S-Adenosyl-L-methionine <=> ATP + L-Methionine + H2O (R00177, EC 2.5.1.6). Catalysed by S-adenosylmethionine synthetase: metK (KZO11_04725), KZO11_35695.
- Nicotinamide => Nicotinate. Nicotinamide + H2O <=> Nicotinate + Ammonia (R01268, EC 3.5.1.19). Catalysed by nicotinamidase/pyrazinamidase: KZO11_12720, KZO11_36675.
- Nicotinate => Nicotinate D-ribonucleotide. Nicotinate D-ribonucleotide + Diphosphate + ADP + Orthophosphate <=> Nicotinate + 5-Phospho-alpha-D-ribose 1-diphosphate + ATP + H2O + H+ (R01724, EC 6.3.4.21). Catalysed by nicotinate phosphoribosyltransferase: KZO11_12715.
- Cob(I)alamin => Cobamide coenzyme. ATP + Cob(I)alamin <=> Triphosphate + Cobamide coenzyme (R01492, EC 2.5.1.17). Catalysed by cob(I)alamin adenosyltransferase: KZO11_26245; cob(I)alamin adenosyltransferase: cobO.
- 3-(4-Hydroxyphenyl)pyruvate => Homogentisate. 3-(4-Hydroxyphenyl)pyruvate + Oxygen <=> Homogentisate + CO2 (R02521, EC 1.13.11.27). Catalysed by 4-hydroxyphenylpyruvate dioxygenase: hppD (KZO11_12765).
- L-Cysteine => [Enzyme]-S-sulfanylcysteine. [Enzyme]-cysteine + L-Cysteine <=> [Enzyme]-S-sulfanylcysteine + L-Alanine (R07460, EC 2.8.1.7). Catalysed by cysteine desulfurase: KZO11_08325, KZO11_26850.
- Octanoic acid => [Lipoyl-carrier protein E2]-N6-octanoyl-L-lysine. ATP + Octanoic acid + Lipoyl-carrier protein E2 <=> [Lipoyl-carrier protein E2]-N6-octanoyl-L-lysine + AMP + Diphosphate (R12429, EC 6.3.1.20). Catalysed by lipoate---protein ligase: KZO11_31315.
- THF-polyglutamate <=> THF-polyglutamate. ATP + THF-polyglutamate(n) + L-Glutamate <=> ADP + Orthophosphate + THF-polyglutamate(n+1) (R04241, EC 6.3.2.17). Catalysed by dihydrofolate synthase / folylpolyglutamate synthase: KZO11_10945.

[Other genes on the map]
- folK (KZO11_15480): 2-amino-4-hydroxy-6-hydroxymethyldihydropteridine diphosphokinase [K00950; EC 2.7.6.3]

The pathway described above: Biosynthesis of cofactors - Streptomyces anulatus
KEGG pathway sanl01240

[Modules complete in this genome]
- Riboflavin biosynthesis, plants and bacteria, GTP => riboflavin/FMN/FAD (M00125)
- Adenine ribonucleotide biosynthesis, IMP => ADP,ATP (M00049)
- Pyrimidine ribonucleotide biosynthesis, UMP => UDP/UTP,CDP/CTP (M00052)
- NAD biosynthesis, aspartate => quinolinate => NAD (M00115)
- Coenzyme A biosynthesis, pantothenate => CoA (M00120)
- Heme biosynthesis, plants and bacteria, glutamate => heme (M00121)
- Cobalamin biosynthesis, cobyrinate a,c-diamide => cobalamin (M00122)
- Biotin biosynthesis, pimeloyl-ACP/CoA => biotin (M00123)
- Siroheme biosynthesis, glutamyl-tRNA => siroheme (M00846)
- Lipoic acid biosynthesis, plants and bacteria, octanoyl-ACP => dihydrolipoyl-E2/H (M00881)
- Heme biosynthesis, bacteria, glutamyl-tRNA => coproporphyrin III => heme (M00926)
- Pyridoxal phosphate biosynthesis, R5P + glyceraldehyde-3P + glutamine => pyridoxal-P (M00916)
- Menaquinone biosynthesis, futalosine pathway (M00930)
